One subsystem of AGORA2 Streptococcus mitis NCTC 12261, a genome-scale metabolic model of Streptococcus mitis NCTC 12261, version 2.01: 11 reactions and 10 genes.

reaction | equation | compartment | EC | gene rule | PMID
NAD Kinase | ATP + NAD+ -> ADP + H+ + NADP+ | cytosol | 2.7.1.23 | g.510.peg.1178 | -
NAD kinase (dTTP) | dTTP + NAD+ -> dTDP + H+ + NADP+ | cytosol | 2.7.1.23 | g.510.peg.1178 | -
nicotinamide-nucleotide adenylyltransferase | ATP + H+ + NMN -> NAD+ + Diphosphate | cytosol | 2.7.7.1, 2.7.7.18 | g.510.peg.566 or g.510.peg.2113 | -
NMN phosphatase | ADP + H+ + NMN -> ATP + N-Ribosylnicotinamide | cytosol | 3.1.3.2 | g.510.peg.566 or g.510.peg.1873 | -
Purine-Nucleoside Phosphorylase | phosphate + N-Ribosylnicotinamide <-> H+ + Nicotinamide + alpha-D-Ribose 1-phosphate | cytosol | 2.4.2.-, 2.4.2.1 | (g.510.peg.591 or g.510.peg.77) or g.510.peg.591 | -
nicotinamidase | H2O + Nicotinamide -> Nicotinate + Ammonium | cytosol | 3.5.1.19 | g.510.peg.650 | -
NAPRTase | H+ + Nicotinate + 5-Phospho-alpha-D-ribose 1-diphosphate -> Nicotinate D-ribonucleotide + Diphosphate | cytosol | 2.4.2.11 | g.510.peg.1626 | -
Nicotinate-Nucleotide Adenylyltransferase | ATP + H+ + Nicotinate D-ribonucleotide -> Deamino-NAD+ + Diphosphate | cytosol | 2.7.7.1, 2.7.7.18 | 246201.6.1176.peg | -
NAD synthase (nh3) | ATP + Deamino-NAD+ + Ammonium -> AMP + H+ + NAD+ + Diphosphate | cytosol | 6.3.1.5, 6.3.5.1 | 246201.6.1322.peg | -
Nicotinate-nucleotide dimethylbenzimidazole phosphoribosyltransferase | 5,6-Dimethylbenzimidazole + Nicotinate D-ribonucleotide -> N1-(5-Phospho-alpha-D-ribosyl)-5,6-dimethylbenzimidazole + H+ + Nicotinate | cytosol | 2.4.2.21 | - | -
nucleotide phosphatase | H+ + Nicotinate + alpha-D-Ribose 1-phosphate <-> Nicotinate D-ribonucleoside + phosphate | cytosol | 2.4.2.1 | g.510.peg.77 or g.510.peg.591 | -

Genes: g.510.peg.1178, 246201.6.1322.peg, g.510.peg.1626, g.510.peg.566, g.510.peg.2113, g.510.peg.1873, g.510.peg.650, 246201.6.1176.peg, g.510.peg.77, g.510.peg.591

Subsystem: NAD metabolism